One subsystem of SRR9274819.asm1 (Gibbons-Lab/2021_microbiome_course_data), a genome-scale metabolic model of an organism or community that the file does not name: 8 reactions and 3 genes.
The model file names no subsystems; reactions are grouped by the subsystem or pathway that their identifiers have in BiGG, VMH, KEGG or MetaCyc, so a group may be only a fragment of its pathway.

1. NAD kinase  GTP, EC 2.7.1.23
   GTP + NAD+ → GDP + H+ + NADP+  (cytosol)
   Genes: k141_36_115
   MetaNetX MNXR101883

2. NAD kinase  dATP, EC 2.7.1.23
   DATP + NAD+ → DADP + H+ + NADP+  (cytosol)
   Genes: k141_36_115
   MetaNetX MNXR101884

3. NAD kinase  dGTP, EC 2.7.1.23
   DGTP + NAD+ → DGDP + H+ + NADP+  (cytosol)
   Genes: k141_36_115
   MetaNetX MNXR101885

4. NAD kinase  dCTP, EC 2.7.1.23
   DCTP + NAD+ → DCDP + H+ + NADP+  (cytosol)
   Genes: k141_36_115
   MetaNetX MNXR101886

5. NAD kinase  dTTP, EC 2.7.1.23
   DTTP + NAD+ → DTDP + H+ + NADP+  (cytosol)
   Genes: k141_36_115
   MetaNetX MNXR101887

6. Phosphoribosylformylglycinamidine synthase, EC 6.3.5.3
   ATP + N2-Formyl-N1-(5-phospho-D-ribosyl)glycinamide + L-Glutamine + H2O → ADP + 2-(Formamido)-N1-(5-phospho-D-ribosyl)acetamidine + L-Glutamate + 2 H+ + Phosphate  (cytosol)
   Genes: k141_36_49
   Rhea 17129, 17130; MetaNetX MNXR138721

7. Phosphoribosylaminoimidazole synthetase, EC 6.3.3.1
   ATP + 2-(Formamido)-N1-(5-phospho-D-ribosyl)acetamidine → ADP + 5-amino-1-(5-phospho-D-ribosyl)imidazole + H+ + Phosphate  (cytosol)
   Genes: k141_36_33
   Rhea 23032, 23033; MetaNetX MNXR138720

8. Uricase, EC 1.7.3.3
   2 H2O + O2 + Urate → Allantoin + CO2 + Hydrogen peroxide  (cytosol)
   Rhea 30651, 30652; MetaNetX MNXR105159

Genes: k141_36_115, k141_36_33, k141_36_49

Subsystem: Nucleotides and nucleic acids